One subsystem of 138677.3 (emmamglass/PATHGENN), a genome-scale metabolic model of Chlamydia pneumoniae J138: 9 reactions and 7 genes.
The model file names no subsystems; reactions are grouped by the subsystem or pathway that their identifiers have in BiGG, VMH, KEGG or MetaCyc, so a group may be only a fragment of its pathway.
The model names genes by KEGG entries, such as cpn:CPn0872. These are probably homologs, not this organism's own genes.

reaction | equation | compartment | EC | gene rule | PMID
3,4-Dihydroxy-2-butanone 4-phosphate synthase | D-Ribulose5-phosphate -> Formate + H+ + 3-4-dihydroxy-2-butanone4-phosphate | cytosol | 4.1.99.12 | cpn:CPn0872 | -
5-amino-6-(D-ribitylamino)uracil butanedionetransferase | 4--1-D-Ribitylamino-5-aminouracil + 3-4-dihydroxy-2-butanone4-phosphate -> 2 H2O + Phosphate + H+ + 6-7-Dimethyl-8--1-D-ribityllumazine | cytosol | 2.5.1.78 | cpn:CPn0873 | -
6,7-Dimethyl-8-(1-D-ribityl)lumazine:6,7-dimethyl-8-(1-D-ribityl) | 2 6-7-Dimethyl-8--1-D-ribityllumazine + H+ -> Riboflavin + 4--1-D-Ribitylamino-5-aminouracil | cytosol | 2.5.1.9 | cpn:CPn0532 | -
ATP:riboflavin 5'-phosphotransferase | ATP + Riboflavin <-> FMN + ADP | cytosol | 2.7.1.26 | cpt:CpB0331 or sbr:SY1_23010 | -
ATP:FMN adenylyltransferase | ATP + FMN -> FAD + PPi | cytosol | 2.7.7.2 | cpt:CpB0331 or sbr:SY1_23010 | -
GTP 7,8-8,9-dihydrolase (diphosphate-forming) | 3 H2O + GTP -> PPi + 2,5-Diamino-6-(5'-phosphoribosylamino)-4-pyrimidineone + Formate + 3 H+ | cytosol | 3.5.4.25 | cpn:CPn0872 | -
2,5-Diamino-6-hydroxy-4-(5-phosphoribosylamino)-pyrimidine 2-aminohydrolase | H2O + H+ + 2,5-Diamino-6-(5'-phosphoribosylamino)-4-pyrimidineone -> 5-Amino-6--5-phosphoribosylaminouracil + NH3 | cytosol | 3.5.4.26 | cpn:CPn0871 | -
5-Amino-6-(5-Phosphoribitylamino)Uracil:Nadp+ 1'-Oxidoreductase | 5-Amino-6--5-phosphoribitylaminouracil + NADP <-> NADPH + H+ + 5-Amino-6--5-phosphoribosylaminouracil | cytosol | 1.1.1.193 | cpn:CPn0871 | -
5-amino-6-(5-phosphoribitylamino)uracil phosphatase | H2O + 5-Amino-6--5-phosphoribitylaminouracil -> Phosphate + 4--1-D-Ribitylamino-5-aminouracil | cytosol | 3.1.3.-, 3.1.3.104 | efc:EFAU004_02530 | -

Subsystem: Riboflavin metabolism